4-amino-2-methyl-5-diphosphomethylpyrimidine biosynthesis in [Clostridium] innocuum
Subsystem of I46 (AGStecher/OMM12-Resource), a genome-scale metabolic model of [Clostridium] innocuum. It holds 3 reactions and 2 genes.

- H2O + NAD + AIR -> 4 H+ + NADH + 2 Formate + 4-Amino-5-phosphomethyl-2-methylpyrimidine in the cytosol. 4-amino-2-methyl-5-phosphomethylpyrimidine synthetase (EC 4.1.99.17), encoded by QQR25365_1.
- H+ + ATP + 4-Amino-5-phosphomethyl-2-methylpyrimidine <-> ADP + 4-Amino-2-methyl-5-diphosphomethylpyrimidine in the cytosol. ATP:4-amino-2-methyl-5-phosphomethylpyrimidine phosphotransferase (EC 2.7.4.7), encoded by QQR27594_1. KEGG R04509; MetaNetX MNXR103045.
- S-Adenosyl-L-methionine + AIR -> 2 H+ + Formate + L-Methionine + 4-Amino-5-phosphomethyl-2-methylpyrimidine + CO + 5'-Deoxyadenosine in the cytosol. thiC (gene name) (EC 4.1.99.17), encoded by QQR25365_1.